Glutathione metabolism in Alistipes shahii
Subsystem of 328814.0 (lanl/friendlyNets), a genome-scale metabolic model of Alistipes shahii. It holds 3 reactions and 1 gene.
The model file names no subsystems; reactions are grouped by the subsystem or pathway that their identifiers have in BiGG, VMH, KEGG or MetaCyc, so a group may be only a fragment of its pathway.

1. glutathione:NADP+ oxidoreductase (rxn00086_c0), EC 1.6.4.2, 1.8.1.7
   NADPH + H+ + Oxidized glutathione -> NADP + 2 GSH  (cytosol)

2. glutathione gamma-glutamylaminopeptidase (rxn00350_c0), EC 2.3.2.2, 3.4.19.13
   H2O + GSH -> L-Glutamate + Cys-Gly  (cytosol)

3. L-cysteinylglycine dipeptidase (rxn00650_c0), EC 3.4.11.1, 3.4.11.2, 3.4.11.23
   Cys-Gly + H2O <-> Glycine + L-Cysteine  (cytosol)
   Genes: WP_118406801.1